AGORA 1.03 Shigella sonnei Ss046: Alanine and aspartate metabolism
Organism: Shigella sonnei Ss046
12 reactions and 15 genes.

1. Alanine Racemase (ALAR), EC 5.1.1.1
   L-alanine <=> D-alanine  (cytosol)
   Genes: 300269.11.peg.1348 or 300269.11.peg.4866

2. D-alanine--D-alanine ligase (EC 6.3.2.4) (ALAALA)
   2 D-alanine + ATP => ADP + D-Alanyl-D-alanine + H+ + phosphate  (cytosol)
   Genes: unknown gene

3. D-Amino acid dehydrogenase (DAAD), EC 1.4.99.1
   D-alanine + FAD + H2O => FADH2 + Ammonium + pyruvate  (cytosol)
   Genes: g.720.peg.191

4. N-Acetyl-L-Aspartate Amidohydrolase (NACASPAH), EC 3.5.1.14, 3.5.1.15
   N-acetyl-L-aspartate(2-) + H2O => acetate + L-aspartate(1-)  (cytosol)
   Genes: g.720.peg.721

5. argininosuccinate synthase, reversible (ARGSSr)
   L-aspartate(1-) + ATP + L-citrulline <=> AMP + N(omega)-(L-Arginino)succinate + H+ + Diphosphate  (cytosol)
   Genes: 300269.11.peg.3821

6. Argininosuccinate Lyase (ARGSL), EC 4.3.2.1
   N(omega)-(L-Arginino)succinate <=> L-argininium(1+) + Fumarate  (cytosol)
   Genes: 300269.11.peg.4759

7. Asparagine Synthase (Glutamine-Hydrolysing) (ASNS1), EC 6.3.5.4
   L-aspartate(1-) + ATP + L-glutamine + H2O => AMP + L-asparagine + L-glutamate(1-) + H+ + Diphosphate  (cytosol)
   Genes: 300269.11.peg.690

8. L Aspartate ammonia ligase ADP forming (ASPNH4L)
   L-aspartate(1-) + ATP + Ammonium <=> ADP + L-asparagine + H+ + phosphate  (cytosol)
   Genes: g.720.peg.3662

9. L-Asparagine Amidohydrolase / Cyanoamino Acid Metabolism / Nitrogen Metabolism Ec:3.5.1.1 Ec:3.5.1.38 (r0127)
   L-asparagine + H2O => L-aspartate(1-) + Ammonium  (cytosol)
   Genes: 300269.11.peg.1592 or 300269.11.peg.3729

10. asparagine synthetase (ASNS2), EC 6.3.1.1, 6.3.5.4
   L-aspartate(1-) + ATP + Ammonium => AMP + L-asparagine + H+ + Diphosphate  (cytosol)
   Genes: 300269.11.peg.4464

11. L-aspartase (ASPT), EC 4.3.1.1
   L-aspartate(1-) => Fumarate + Ammonium  (cytosol)
   Genes: 300269.11.peg.1 or 300269.11.peg.4737 or 300269.11.peg.4827

12. Aspartate Transaminase (ASPTA), EC 2.6.1.1
   2-Oxoglutarate + L-aspartate(1-) <=> L-glutamate(1-) + Oxaloacetate  (cytosol)
   Genes: 300269.11.peg.1051